Cardiolipin Biosynthesis CL(i-13:0/i-14:0/a-17:0/i-18:0)[rac] (SMP0392226)

Organism: Homo sapiens
Category: Metabolite Pathway / Metabolic

Summary
Cardiolipin (CL) is an important component of the inner mitochondrial membrane where it constitutes about 20% of the total lipid composition. It is essential for the optimal function of numerous enzymes that are involved in mitochondrial energy metabolism (Wikipedia). Cardiolipin biosynthesis occurs mainly in the mitochondria, but there also exists an alternative synthesis route for CDP-diacylglycerol that takes place in the endoplasmic reticulum. This second route may supplement this pathway. All membrane-localized enzymes are coloured dark green in the image. First, dihydroxyacetone phosphate (or glycerone phosphate) from glycolysis is used by the cytosolic enzyme glycerol-3-phosphate dehydrogenase [NAD(+)] to synthesize sn-glycerol 3-phosphate. Second, the mitochondrial outer membrane enzyme glycerol-3-phosphate acyltransferase esterifies an acyl-group to the sn-1 position of sn-glycerol 3-phosphate to form 1-acyl-sn-glycerol 3-phosphate (lysophosphatidic acid or LPA). Third, the enzyme 1-acyl-sn-glycerol-3-phosphate acyltransferase converts LPA into phosphatidic acid (PA or 1,2-diacyl-sn-glycerol 3-phosphate) by esterifying an acyl-group to the sn-2 position of the glycerol backbone. PA is then transferred to the inner mitochondrial membrane to continue cardiolipin synthesis. Fourth, magnesium-dependent phosphatidate cytidylyltransferase catalyzes the conversion of PA into CDP-diacylglycerol. Fifth, CDP-diacylglycerol--glycerol-3-phosphate 3-phosphatidyltransferase synthesizes phosphatidylglycerophosphate (PGP). Sixth, phosphatidylglycerophosphatase and protein-tyrosine phosphatase dephosphorylates PGP to form phosphatidylglycerol (PG). Last, cardiolipin synthase catalyzes the synthesis of cardiolipin by transferring a phosphatidyl group from a second CDP-diacylglycerol to PG. It requires a divalent metal cation cofactor.

Reactions among these elements
1. Dihydroxyacetone phosphate + NADH => Glycerol 3-phosphate + NAD; catalysed by Glycerol-3-phosphate dehydrogenase [NAD(+)], cytoplasmic (GPD1)
2. Isotridecanoyl-CoA + Glycerol 3-phosphate => Coenzyme A + LysoPA(i-13:0/0:0); catalysed by Glycerol-3-phosphate acyltransferase (GPAM)
3. LysoPA(i-13:0/0:0) + Isotetradecanoyl-CoA => PA(i-13:0/i-14:0) + Coenzyme A; catalysed by 1-Acyl-sn-glycerol-3-phosphate acyltransferase epsilon (AGPAT5)
4. Cytidine triphosphate + PA(i-13:0/i-14:0) => Pyrophosphate + CDP-DG(i-13:0/i-14:0); catalysed by Phosphatidate cytidylyltransferase 2 (CDS2)
5. CDP-DG(i-13:0/i-14:0) + Glycerol 3-phosphate => PGP(i-13:0/i-14:0) + Cytidine monophosphate; catalysed by CDP-diacylglycerol--glycerol-3-phosphate 3-phosphatidyltransferase, mitochondrial (PGS1)

Proteins
Glycerol-3-phosphate dehydrogenase [NAD(+)], cytoplasmic (GPD1, P21695); 1-Acyl-sn-glycerol-3-phosphate acyltransferase epsilon (AGPAT5, Q9NUQ2); Phosphatidate cytidylyltransferase 2 (CDS2, O95674); CDP-diacylglycerol--glycerol-3-phosphate 3-phosphatidyltransferase, mitochondrial (PGS1, Q32NB8); Phosphatidylglycerophosphatase and protein-tyrosine phosphatase 1 (PTPMT1, Q8WUK0); Cardiolipin synthase (CRLS1, Q9UJA2); Glycerol-3-phosphate acyltransferase

Genes in the diagram
GPAM

Metabolites
CDP-DG(a-17:0/i-18:0); CDP-DG(i-13:0/i-14:0); Coenzyme A; Cytidine monophosphate; Cytidine triphosphate; Dihydroxyacetone phosphate; Glycerol 3-phosphate; Hydrogen Ion; Isotetradecanoyl-CoA; Isotridecanoyl-CoA; LysoPA(i-13:0/0:0); NAD; NADH; PA(i-13:0/i-14:0); PG(16:0/16:0); PGP(i-13:0/i-14:0); Phosphate; Pyrophosphate; Water

References
PMID 16678169, PMID 21173190, PMID 22409430, PMID 16460752, PMID 24549054, PMID 7772607, PMID 14702039, PMID 17974005